One carbon pool by folate in Bacillus cereus (strain Q1)
Subsystem of Path2Models BMID000000140818, a genome-scale metabolic model of Bacillus cereus (strain Q1). It holds 28 reactions and 26 genes.
The model assigns no subsystems; reactions are grouped by the KEGG pathway of their KEGG reaction, so a group may be only a fragment of its pathway. Arrows are two-way because the pipeline did not curate directions.

reaction | equation | compartment | EC | gene rule | PMID
MNXR5095_i: 5,10-Methylenetetrahydrofolate:dUMP C-methyltransferase | (6R)-5,10-methylenetetrahydrofolate + dUMP ⇌ dTMP + dihydrofolate(2-) | intracellular | 2.1.1.45 | BCQ_2174 or MetaCyc_GJ7M_2161_MONOMER | -
MNXR14705_i: 5,6,7,8-tetrahydrofolate:NAD+ oxidoreductase | H(+) + NADH(2-) + dihydrofolate(2-) ⇌ (6S)-5,6,7,8-tetrahydrofolate + NAD(+) | intracellular | 1.5.1.3 | BCQ_2175 | -
MNXR14999_i: dihydrofolate:NAD+ oxidoreductase | H(+) + NADH(2-) + folate ⇌ dihydrofolate(2-) + NAD(+) | intracellular | 1.5.1.3 | BCQ_2175 | -
MNXR1561_i: 5,6,7,8-tetrahydrofolate:NADP+ oxidoreductase | H(+) + dihydrofolate(2-) + NADPH ⇌ NADP(+) + (6S)-5,6,7,8-tetrahydrofolate | intracellular | 1.5.1.3 | BCQ_2175 or MetaCyc_GJ7M_705_MONOMER or MetaCyc_GJ7M_2162_MONOMER | -
MNXR2269_i: dihydrofolate:NADP+ oxidoreductase | H(+) + NADPH + folate ⇌ dihydrofolate(2-) + NADP(+) | intracellular | 1.5.1.3 | BCQ_2175 | -
MNXR3642_i: 5,10-methylenetetrahydrofolate:NADP+ oxidoreductase | (6R)-5,10-methylenetetrahydrofolate + NADP(+) ⇌ (6R)-5,10-methenyltetrahydrofolate + NADPH | intracellular | 1.5.1.5 | BCQ_3967 or MetaCyc_GJ7M_3955_MONOMER | -
MNXR15637_i: R04326 | H2O + N(1)-(5-phospho-D-ribosyl)glycinamide(1-) + (6R)-5,10-methenyltetrahydrofolate ⇌ 2 H(+) + N(2)-formyl-N(1)-(5-phospho-D-ribosyl)glycinamide(2-) + (6S)-5,6,7,8-tetrahydrofolate | intracellular | 2.1.2.2 | BCQ_0349 | -
MNXR2551_i: 10-Formyltetrahydrofolate:5'-phosphoribosylglycinamide formyltransferase | H(+) + N(2)-formyl-N(1)-(5-phospho-D-ribosyl)glycinamide(2-) + (6S)-5,6,7,8-tetrahydrofolate ⇌ 10-formyltetrahydrofolate(2-) + N(1)-(5-phospho-D-ribosyl)glycinamide(1-) | intracellular | 2.1.2.2 | BCQ_0349 or BCQ_0350 or BCQ_2085 or MetaCyc_GJ7M_339_MONOMER | -
MNXR588_i: 10-Formyltetrahydrofolate:5'-phosphoribosyl-5-amino-4-imidazolecarboxamide formyltransferase | 10-formyltetrahydrofolate(2-) + 5-amino-1-(5-phospho-D-ribosyl)imidazole-4-carboxamide(2-) ⇌ 5-formamido-1-(5-phospho-D-ribosyl)imidazole-4-carboxamide(2-) + (6S)-5,6,7,8-tetrahydrofolate | intracellular | 2.1.2.3 | BCQ_0350 or BCQ_0349 or BCQ_2085 or MetaCyc_GJ7M_340_MONOMER | -
MNXR2619_i: 5,10-Methylenetetrahydrofolate:glycine hydroxymethyltransferase | (6R)-5,10-methylenetetrahydrofolate + H2O + glycine ⇌ L-serine + (6S)-5,6,7,8-tetrahydrofolate | intracellular | 2.1.2.1 | BCQ_5156 or BCQ_4012 or MetaCyc_GJ7M_5143_MONOMER | -
MNXR55550_i: S-aminomethyldihydrolipoylprotein:(6S)-tetrahydrofolate aminomethyltransferase (ammonia-forming) | NH4(+) + dihydrolipoylprotein + (6R)-5,10-methylenetetrahydrofolate ⇌ (6S)-5,6,7,8-tetrahydrofolate + S(8)-aminomethyldihydrolipoylprotein | intracellular | 2.1.2.10 | BCQ_4012 or BCQ_5156 | -
MNXR3495_i: 5-Methyltetrahydrofolate:L-homocysteine S-methyltransferase | L-methionine zwitterion + (6S)-5,6,7,8-tetrahydrofolate ⇌ homocysteine zwitterion + 5-methyltetrahydrofolate(2-) | intracellular | 2.1.1.13, 2.1.1.14 | BCQ_4038 or BCQ_3791 or BCQ_4039 or MetaCyc_GJ7M_4026_MONOMER | -
MNXR15078_i: Trimethylsulfonium:tetrahydrofolate N-methyltransferase | H(+) + 5-methyltetrahydrofolate(2-) + dimethyl sulfide ⇌ trimethylsulfonium + (6S)-5,6,7,8-tetrahydrofolate | intracellular | 2.1.1.19 | - | -
MNXR55425_i: 10-Formyltetrahydrofolate:L-methionyl-tRNA N-formyltransferase | (6S)-5,6,7,8-tetrahydrofolate + N-formylmethionyl-tRNA(fMet) ⇌ 10-formyltetrahydrofolate(2-) + Met-tRNA(Met) | intracellular | 2.1.2.9 | BCQ_3651 or BCQ_4927 | -
MNXR3641_i: 5,10-Methenyltetrahydrofolate 5-hydrolase (decyclizing) | H2O + (6R)-5,10-methenyltetrahydrofolate ⇌ H(+) + 10-formyltetrahydrofolate(2-) | intracellular | 3.5.4.9, 6.3.4.3 | BCQ_3967 or MetaCyc_GJ7M_3955_MONOMER | -
MNXR2319_i: Formate:tetrahydrofolate ligase (ADP-forming) | ATP + formate + (6S)-5,6,7,8-tetrahydrofolate ⇌ 10-formyltetrahydrofolate(2-) + ADP + phosphate | intracellular | 3.5.4.9, 6.3.4.3 | BCQ_2085 or BCQ_0349 or BCQ_0350 or MetaCyc_GJ7M_2072_MONOMER | -
MNXR2317_i: 10-Formyltetrahydrofolate amidohydrolase | H2O + 10-formyltetrahydrofolate(2-) ⇌ H(+) + formate + (6S)-5,6,7,8-tetrahydrofolate | intracellular | 3.5.1.10 | - | -
MNXR14706_i: 5,6,7,8-tetrahydrofolate:NAD+ oxidoreductase | 2 H(+) + 2 NADH(2-) + folate ⇌ (6S)-5,6,7,8-tetrahydrofolate + 2 NAD(+) | intracellular | 1.5.1.3 | BCQ_2175 | -
MNXR3643_i: 5,10-methylenetetrahydrofolate:NAD+ oxidoreductase | (6R)-5,10-methylenetetrahydrofolate + NAD(+) ⇌ NADH(2-) + (6R)-5,10-methenyltetrahydrofolate | intracellular | 1.5.1.15, 1.5.1.5 | BCQ_3967 or MetaCyc_GJ7M_3955_MONOMER | -
MNXR55443_i: 5-Formyltetrahydrofolate cyclo-ligase (ADP-forming) | H(+) + ATP + 5-Formyltetrahydrofolate ⇌ H(+) + (6R)-5,10-methenyltetrahydrofolate + ADP + phosphate | intracellular | 6.3.3.2 | BCQ_4050 | -
MNXR55428_i: S-Aminomethyldihydrolipoylprotein:(6S)-tetrahydrofolate aminomethyltransferase (ammonia-forming) | H2O + (6R)-5,10-methenyltetrahydrofolate ⇌ H(+) + 5-Formyltetrahydrofolate | intracellular | 2.1.2.10 | BCQ_4012 | -
MNXR2315_i: 5-Formiminotetrahydrofolate ammonia-lyase (cyclizing) | 2 H(+) + 5-formimidoyltetrahydrofolate(2-) ⇌ NH4(+) + (6R)-5,10-methenyltetrahydrofolate | intracellular | 4.3.1.4 | - | -
MNXR3644_i: 5-methyltetrahydrofolate:NAD+ oxidoreductase | H(+) + NADH(2-) + (6R)-5,10-methylenetetrahydrofolate ⇌ 5-methyltetrahydrofolate(2-) + NAD(+) | intracellular | 1.5.1.20 | MetaCyc_GJ7M_4027_MONOMER | -
MNXR8683_i: 5-methyltetrahydrofolate:ferredoxin oxidoreductase | 2 H(+) + 2 reduced ferredoxin + (6R)-5,10-methylenetetrahydrofolate ⇌ 2 oxidized ferredoxin + 5-methyltetrahydrofolate(2-) | intracellular | 1.5.7.1 | MetaCyc_GJ7M_4027_MONOMER | -
MNXR14707_i: 5,6,7,8-tetrahydrofolate:NADP+ oxidoreductase | 2 H(+) + 2 NADPH + folate ⇌ 2 NADP(+) + (6S)-5,6,7,8-tetrahydrofolate | intracellular | 1.5.1.3 | BCQ_2175 | -
MNXR32839_i: 5-Formiminotetrahydrofolate:L-glutamate N-formiminotransferase | L-glutamate + 5-formimidoyltetrahydrofolate(2-) ⇌ N-formimidoyl-L-glutamate(1-) + (6S)-5,6,7,8-tetrahydrofolate | intracellular | 2.1.2.5, 4.3.1.4 | BCQ_3449 | -
MNXR14750_i: 5,10-Methylenetetrahydrofolate:D-alanine 2-hydroxymethyltransferase | D-alanine zwitterion + (6R)-5,10-methylenetetrahydrofolate + H2O ⇌ 2-methylserine zwitterion + (6S)-5,6,7,8-tetrahydrofolate | intracellular | 2.1.2.7 | BCQ_4012 or BCQ_5156 | -
MNXR6198_i: 5-Formiminotetrahydrofolate:glycine N-formiminotransferase | glycine + 5-formimidoyltetrahydrofolate(2-) ⇌ N-formimidoylglycine zwitterion + (6S)-5,6,7,8-tetrahydrofolate | intracellular | 2.1.2.4 | MetaCyc_GJ7M_5099_MONOMER | -